One subsystem of EMBL GEMs Clostridium ventriculi 2789STDY5834858, a genome-scale metabolic model of Clostridium ventriculi 2789STDY5834858: 7 reactions and 2 genes.
The model file names no subsystems; reactions are grouped by the subsystem or pathway that their identifiers have in BiGG, VMH, KEGG or MetaCyc, so a group may be only a fragment of its pathway.

1. Murein lytic transglycosylase (murein4p4p) (periplasm)
   Two linked disacharide tetrapeptide murein units (uncrosslinked, middle of chain) => 2 N-Acetyl-D-glucosamine(anhydrous)N-Acetylmuramyl-tetrapeptide  (periplasm)
   Genes: WP_055259295.1

2. N-Acetyl-D-glucosamine(anhydrous)N-Acetylmuramyl-tetrapeptide L,D-carboxypeptidase (periplasmic)
   N-Acetyl-D-glucosamine(anhydrous)N-Acetylmuramyl-tetrapeptide + H2O => D-Alanine + N-Acetyl-D-glucosamine(anhydrous)N-Acetylmuramyl-tripeptide  (periplasm)

3. N-Acetyl-D-glucosamine(anhydrous)N-Acetylmuramyl-tripeptide amidase (periplasm)
   N-Acetyl-D-glucosamine(anhydrous)N-Acetylmuramyl-tripeptide + H2O => L-alanine-D-glutamate-meso-2,6-diaminoheptanedioate + N-Acetyl-D-glucosamine(anhydrous)N-Acetylmuramic acid  (periplasm)

4. Tripeptide (LalaDgluMdap) transport via ABC system (periplasm)
   ATP [cytosol] + H2O [cytosol] + L-alanine-D-glutamate-meso-2,6-diaminoheptanedioate [periplasm] => L-alanine-D-glutamate-meso-2,6-diaminoheptanedioate [cytosol] + ADP [cytosol] + H+ [cytosol] + Phosphate [cytosol]

5. L-alanyl-gamma-D-glutamyl-meso-diaminopimelate hydrolase
   L-alanine-D-glutamate-meso-2,6-diaminoheptanedioate + H2O => Meso-2,6-Diaminoheptanedioate + L-alanine-D-glutamate  (cytosol)

6. L-alanyl-gamma-glutamate epimerase, EC 5.1.1.20
   L-alanine-D-glutamate <=> L-alanine-L-glutamate  (cytosol)

7. L-alanyl-gamma-L-glutamate peptidase, EC 3.4.13.18
   L-alanine-L-glutamate + H2O => L-Alanine + L-Glutamate  (cytosol)
   Genes: WP_055259492.1

Genes: WP_055259492.1, WP_055259295.1

Subsystem: Murein Recycling